A KEGG organism pathway
Organism: Thermococcus sp. 4557 (Prokaryotes > Archaea > Methanobacteriota > Thermococcus)
Projected from a reference pathway through KEGG orthologs, so not all of it need apply to this organism.

## Reactions
  2,4-Diamino-6-nitrotoluene <=> 2,4-Diamino-6-hydroxylaminotoluene (R08034, EC 1.2.7.1). Catalysed by pyruvate ferredoxin oxidoreductase alpha subunit: porA (GQS_08115); pyruvate ferredoxin oxidoreductase beta subunit: GQS_08110; pyruvate ferredoxin oxidoreductase delta subunit: porD (GQS_08120); 2-oxoisovalerate/pyruvate ferredoxin oxidoreductase gamma subunit: GQS_08140; anaerobic carbon-monoxide dehydrogenase iron sulfur subunit: GQS_04550.

## Compounds on the reference map, across all species
4-Cresol; (S)-Methylmalonate semialdehyde; 2,4-Dinitrotoluene; 2,4-Diaminotoluene; Trinitrotoluene; 4-Hydroxylamino-2,6-dinitrotoluene; 2-Hydroxylamino-4,6-dinitrotoluene; 4-Amino-2,6-dinitrotoluene; 2-Amino-4,6-dinitrotoluene; 2,4-Diamino-6-nitrotoluene; 2,6-Diamino-4-nitrotoluene; 2-Amino-4-nitrotoluene; 2,4-Diamino-6-hydroxylaminotoluene; 2,4,6-Triaminotoluene; 2,4,6-Trihydroxytoluene; 2,4-Dihydroxylamino-6-nitrotoluene; 4-Amino-2-hydroxylamino-6-nitrotoluene; 4,4',6,6'-Tetranitro-2,2'-azoxytoluene; 2,4',6,6'-Tetranitro-2',4-azoxytoluene; 2,2',6,6'-Tetranitro-4,4'-azoxytoluene; 2-Amino-5-hydroxyl-4-hydroxylamino-6-nitrotoluene; 4-Acetamido-2-amino-6-nitrotoluene; 4-Methyl-5-nitrocatechol; 2-Hydroxy-5-methylquinone; 2,4,5-Trihydroxytoluene; cis,cis-2,4-Dihydroxy-5-methyl-6-oxo-2,4-hexadienoate; 4-Amino-2-nitrotoluene

This pathway is Nitrotoluene degradation - Thermococcus sp. 4557.
KEGG pathway the00633
Class: Metabolism > Xenobiotics biodegradation and metabolism

## Related pathways
  Valine, leucine and isoleucine degradation
